GCA_900537995.1 (dienerlab/2026_strain_course): pyruvate fermentation to butanoate
Organism: an organism or community that the file does not name
46 reactions and 5 genes.

reaction | equation | compartment | EC | gene rule | PMID
Succinyl-CoA:acetyl-CoA C-acyltransferase | CoA + 3-Oxoadipyl-CoA → Acetyl-CoA + Succinyl-CoA | cytosol | 2.3.1.16, 2.3.1.9 | LR027880_1_613 | -
Acetyl-CoA:acetyl-CoA C-acetyltransferase | 2 Acetyl-CoA ⇌ CoA + Acetoacetyl-CoA | cytosol | 2.3.1.16, 2.3.1.9 | LR027880_1_613 | -
(S)-3-Hydroxybutanoyl-CoA:NAD+ oxidoreductase | NAD + (S)-3-Hydroxybutyryl-CoA ⇌ H+ + NADH + Acetoacetyl-CoA | cytosol | 1.1.1.35 | LR027880_1_614 | -
acetyl-CoA:propanoyl-CoA 2-C-acetyltransferase | Acetyl-CoA + Propionyl-CoA ⇌ CoA + 2-Methylacetoacetyl-CoA | cytosol | 2.3.1.16, 2.3.1.9 | LR027880_1_613 | -
butanoyl-CoA:acetyl-CoA C-butanoyltransferase | Acetyl-CoA + Butyryl-CoA ⇌ CoA + 3-Oxohexanoyl-CoA | cytosol | 2.3.1.16, 2.3.1.9 | LR027880_1_613 | -
(S)-Hydroxyhexanoyl-CoA:NAD+ oxidoreductase | NAD + (S)-Hydroxyhexanoyl-CoA ⇌ H+ + NADH + 3-Oxohexanoyl-CoA | cytosol | 1.1.1.35 | LR027880_1_614 | -
Octanoyl-CoA:acetyl-CoA C-acyltransferase | Acetyl-CoA + Octanoyl-CoA ⇌ CoA + 3-Oxodecanoyl-CoA | cytosol | 2.3.1.16, 2.3.1.9 | LR027880_1_613 | -
(S)-Hydroxydecanoyl-CoA:NAD+ oxidoreductase | NAD + (S)-Hydroxydecanoyl-CoA ⇌ H+ + NADH + 3-Oxodecanoyl-CoA | cytosol | 1.1.1.35 | LR027880_1_614 | -
myristoyl-CoA:acetylCoA C-myristoyltransferase | Acetyl-CoA + Myristoyl-CoA ⇌ CoA + 3-Oxopalmitoyl-CoA | cytosol | 2.3.1.16, 2.3.1.9 | LR027880_1_613 | -
(S)-3-Hydroxyhexadecanoyl-CoA:NAD+ oxidoreductase | NAD + (S)-3-Hydroxyhexadecanoyl-CoA ⇌ H+ + NADH + 3-Oxopalmitoyl-CoA | cytosol | 1.1.1.35 | LR027880_1_614 | -
Decanoyl-CoA:acetyl-CoA C-acyltransferase | Acetyl-CoA + Decanoyl-CoA ⇌ CoA + 3-Oxododecanoyl-CoA | cytosol | 2.3.1.16, 2.3.1.9 | LR027880_1_613 | -
(S)-3-Hydroxydodecanoyl-CoA:NAD+ oxidoreductase | NAD + (S)-3-Hydroxydodecanoyl-CoA ⇌ H+ + NADH + 3-Oxododecanoyl-CoA | cytosol | 1.1.1.35 | LR027880_1_614 | -
Hexanoyl-CoA:acetyl-CoA C-acyltransferase | Acetyl-CoA + Hexanoyl-CoA ⇌ CoA + 3-Oxooctanoyl-CoA | cytosol | 2.3.1.16, 2.3.1.9 | LR027880_1_613 | -
(S)-Hydroxyoctanoyl-CoA:NAD+ oxidoreductase | NAD + (S)-Hydroxyoctanoyl-CoA ⇌ H+ + NADH + 3-Oxooctanoyl-CoA | cytosol | 1.1.1.35 | LR027880_1_614 | -
rxn03796 | CoA + Benzoyl acetyl-CoA ⇌ H+ + Acetyl-CoA + Benzoyl-CoA | cytosol | 2.3.1.16, 2.3.1.9 | LR027880_1_613 | -
Acyl-CoA:acetyl-CoA C-acyltransferase | Acetyl-CoA + Acyl-CoA ⇌ CoA + 3-Oxoacyl-CoA | cytosol | 2.3.1.16, 2.3.1.9 | LR027880_1_613 | -
(3S)-3-Hydroxyacyl-CoA:NAD+ oxidoreductase | NAD + (S)-3-Hydroxyacyl-CoA ⇌ H+ + NADH + 3-Oxoacyl-CoA | cytosol | 1.1.1.35 | LR027880_1_614 | -
pyruvate ferredoxin oxidoreductase | H+ + CO2 + Acetyl-CoA + 2 Reducedferredoxin ⇌ Pyruvate + CoA + 2 Oxidizedferredoxin | cytosol | 1.2.7.1 | - | -
Butyryl-CoA dehydrogenase (Etf complex) | 2 NADH + Crotonyl-CoA + 2 Oxidizedferredoxin → 2 NAD + Butyryl-CoA + 2 Reducedferredoxin | cytosol | 1.3.1.109 | LR027880_1_616 or LR027880_1_617 | -
Lauroyl-CoA:acetyl-CoA C-acyltransferase | Acetyl-CoA + Lauroyl-CoA ⇌ CoA + 3-Oxotetradecanoyl-CoA | cytosol | 2.3.1.16, 2.3.1.9 | LR027880_1_613 | -
(S)-3-Hydroxytetradecanoyl-CoA:NAD+ oxidoreductase | H+ + NADH + 3-Oxotetradecanoyl-CoA → NAD + (S)-3-Hydroxytetradecanoyl-CoA | cytosol | 1.1.1.35 | LR027880_1_614 | -
rxn07681 | Acetyl-CoA + OPC6-CoA ⇌ CoA + 3-Oxo-OPC8-CoA | cytosol | 2.3.1.16, 2.3.1.9 | LR027880_1_613 | -
rxn07680 | NAD + 3-Hydroxy-OPC8-CoA ⇌ H+ + NADH + 3-Oxo-OPC8-CoA | cytosol | 1.1.1.35 | LR027880_1_614 | -
rxn07685 | Acetyl-CoA + OPC4-CoA ⇌ CoA + 3-Oxo-OPC6-CoA | cytosol | 2.3.1.16, 2.3.1.9 | LR027880_1_613 | -
rxn07684 | NAD + 3-Hydroxy-OPC6-CoA ⇌ H+ + NADH + 3-Oxo-OPC6-CoA | cytosol | 1.1.1.35 | LR027880_1_614 | -
rxn07689 | Acetyl-CoA + (+)-7-Isojasmonic acid CoA ⇌ CoA + 3-Oxo-OPC4-CoA | cytosol | 2.3.1.16, 2.3.1.9 | LR027880_1_613 | -
rxn07688 | NAD + 3-Hydroxy-OPC4-CoA ⇌ H+ + NADH + 3-Oxo-OPC4-CoA | cytosol | 1.1.1.35 | LR027880_1_614 | -
rxn07727 | Acetyl-CoA + (4Z,7Z,10Z,13Z,16Z,19Z)-Docosahexaenoyl-CoA ⇌ CoA + (6Z,9Z,12Z,15Z,18Z,21Z)-3-Oxotetracosahexa-6,9,12,15,18,21-enoyl-CoA | cytosol | 2.3.1.16, 2.3.1.9 | LR027880_1_613 | -
rxn07743 | Acetyl-CoA + (4Z,7Z,10Z,13Z,16Z)-Docosapentaenoyl-CoA ⇌ CoA + (6Z,9Z,12Z,15Z,18Z)-3-Oxotetracosapenta-6,9,12,15,18-enoyl-CoA | cytosol | 2.3.1.16, 2.3.1.9 | LR027880_1_613 | -
7-methyl-3-oxo-6-octenoyl-CoA:acetyl-CoA C-acyltransferase | CoA + 7-Methyl-3-oxo-6-octenoyl-CoA ⇌ Acetyl-CoA + 5-Methylhex-4-enoyl-CoA | cytosol | 2.3.1.16, 2.3.1.9 | LR027880_1_613 | -
3-methylcrotonyl-CoA:acetyl-CoA C-acyltransferase | CoA + 5-Methyl-3-oxo-4-hexenoyl-CoA ⇌ H+ + Acetyl-CoA + Dimethylacryloyl-CoA | cytosol | 2.3.1.16, 2.3.1.9 | LR027880_1_613 | -
ATP:butanoate 1-phosphotransferase | ATP + Butyrate ⇌ ADP + Butanoylphosphate | cytosol | 2.7.2.7, 2.7.2.1, 2.7.2.15, 2.7.2.14 | - | -
(S)-3-Hydroxybutanoyl-CoA hydro-lyase | (S)-3-Hydroxybutyryl-CoA ⇌ H2O + Crotonyl-CoA | cytosol | 4.2.1.55 | LR027880_1_3159 | -
(3R)-3-Hydroxybutanoyl-CoA hydro-lyase | (R)-3-Hydroxybutanoyl-CoA ⇌ H2O + Crotonyl-CoA | cytosol | 4.2.1.55 | LR027880_1_3159 | -
rxn03874 | H2O + H+ + Crotonyl-CoA ⇌ 3-Hydroxybutanoyl-CoA | cytosol | 4.2.1.55 | LR027880_1_3159 | -
ATP:branched-chain-fatty-acid 1-phosphotransferase | H+ + ATP + Isobutyrate ⇌ ADP + 2-Methylpropionyl phosphate | cytosol | 2.7.2.7, 2.7.2.1, 2.7.2.15, 2.7.2.14 | - | -
3alpha,7alpha,24-trihydroxy-5beta-cholestanoyl-CoA:NAD+ oxidoreductase | NAD + 3alpha,7alpha,24-Trihydroxy-5beta-cholestanoyl-CoA ⇌ H+ + NADH + 3alpha,7alpha-Dihydroxy-5beta-24-oxocholestanoyl-CoA | cytosol | 1.1.1.35 | LR027880_1_614 | -
acetyl-CoA C-acyltransferase, putative / 3-ketoacyl-CoA thiolase, putative | CoA + 3alpha,7alpha-Dihydroxy-5beta-24-oxocholestanoyl-CoA → Propionyl-CoA + Chenodeoxyglycocholoyl-CoA | cytosol | 2.3.1.16, 2.3.1.9 | LR027880_1_613 | -
3alpha,7alpha,12alpha,24-tetrahydroxy-5beta-cholestanoyl-CoA:NAD+ oxidoreductase | NAD + 3alpha,7alpha,12alpha,24-Tetrahydroxy-5beta-cholestanoyl-CoA ⇌ H+ + NADH + 3alpha,7alpha,12alpha-Trihydroxy-5beta-24-oxocholestanoyl-CoA | cytosol | 1.1.1.35 | LR027880_1_614 | -
3alpha,7alpha,12alpha,24-tetrahydroxy-5beta-cholestanoyl-CoA:NAD+ oxidoreductase | NAD + (24R,25R)-3alpha,7alpha,12alpha,24-Tetrahydroxy-5beta-cholestan-26- oyl-CoA ⇌ H+ + NADH + 3alpha,7alpha,12alpha-Trihydroxy-5beta-24-oxocholestanoyl-CoA | cytosol | 1.1.1.35 | LR027880_1_614 | -
(3S)-3-Hydroxyacyl-CoA:NAD+ oxidoreductase | NAD + (Hydroxymethylphenyl)succinyl-CoA ⇌ H+ + NADH + Benzoylsuccinyl-CoA | cytosol | 1.1.1.35 | LR027880_1_614 | -
(S)-3-hydroxyacyl-CoA:NAD+ oxidoreductase | H+ + NADH + 3-Oxoadipyl-CoA → NAD + (3S)-3-Hydroxyadipyl-CoA | cytosol | 1.1.1.35 | LR027880_1_614 | -
3-hydroxy-5-methylhex-4-enoyl-CoA:NAD+ oxidoreductase | NAD + 3-Hydroxy-5-methylhex-4-enoyl-CoA ⇌ H+ + NADH + 5-Methyl-3-oxo-4-hexenoyl-CoA | cytosol | 1.1.1.35 | LR027880_1_614 | -
3-hydroxyacyl-CoA dehydrogenase (3-oxooctadecanoyl-CoA) | NAD + (S)-3-Hydroxyoctadecanoyl-CoA → H+ + NADH + 3-Oxostearoyl-CoA | cytosol | 1.1.1.35 | LR027880_1_614 | -
3-ketoacyl-CoA thiolase | CoA + 3-Oxostearoyl-CoA → H+ + Acetyl-CoA + Palmitoyl-CoA | cytosol | 2.3.1.16, 2.3.1.9 | LR027880_1_613 | -
3-Hydroxy-2-methylpropanoate:NAD+ oxidoreductase | NAD + (2R)-3-hydroxy-2-methylpropanoate ⇌ H+ + NADH + (2S)-2-methyl-3-oxopropanoate | cytosol | 1.1.1.35 | LR027880_1_614 | -